Cardiolipin Biosynthesis CL(20:2(11Z,14Z)/18:2(9Z,12Z)/18:0/22:5(7Z,10Z,13Z,16Z,19Z)) (SMP0242531)

Organism: Homo sapiens
Category: Metabolite Pathway / Metabolic

Description
Cardiolipin (CL) is an important component of the inner mitochondrial membrane where it constitutes about 20% of the total lipid composition. It is essential for the optimal function of numerous enzymes that are involved in mitochondrial energy metabolism (Wikipedia). Cardiolipin biosynthesis occurs mainly in the mitochondria, but there also exists an alternative synthesis route for CDP-diacylglycerol that takes place in the endoplasmic reticulum. This second route may supplement this pathway. All membrane-localized enzymes are coloured dark green in the image. First, dihydroxyacetone phosphate (or glycerone phosphate) from glycolysis is used by the cytosolic enzyme glycerol-3-phosphate dehydrogenase [NAD(+)] to synthesize sn-glycerol 3-phosphate. Second, the mitochondrial outer membrane enzyme glycerol-3-phosphate acyltransferase esterifies an acyl-group to the sn-1 position of sn-glycerol 3-phosphate to form 1-acyl-sn-glycerol 3-phosphate (lysophosphatidic acid or LPA). Third, the enzyme 1-acyl-sn-glycerol-3-phosphate acyltransferase converts LPA into phosphatidic acid (PA or 1,2-diacyl-sn-glycerol 3-phosphate) by esterifying an acyl-group to the sn-2 position of the glycerol backbone. PA is then transferred to the inner mitochondrial membrane to continue cardiolipin synthesis. Fourth, magnesium-dependent phosphatidate cytidylyltransferase catalyzes the conversion of PA into CDP-diacylglycerol. Fifth, CDP-diacylglycerol--glycerol-3-phosphate 3-phosphatidyltransferase synthesizes phosphatidylglycerophosphate (PGP). Sixth, phosphatidylglycerophosphatase and protein-tyrosine phosphatase dephosphorylates PGP to form phosphatidylglycerol (PG). Last, cardiolipin synthase catalyzes the synthesis of cardiolipin by transferring a phosphatidyl group from a second CDP-diacylglycerol to PG. It requires a divalent metal cation cofactor.

Proteins
Glycerol-3-phosphate dehydrogenase [NAD(+)], cytoplasmic (GPD1, P21695); 1-Acyl-sn-glycerol-3-phosphate acyltransferase epsilon (AGPAT5, Q9NUQ2); Phosphatidate cytidylyltransferase 2 (CDS2, O95674); CDP-diacylglycerol--glycerol-3-phosphate 3-phosphatidyltransferase, mitochondrial (PGS1, Q32NB8); Phosphatidylglycerophosphatase and protein-tyrosine phosphatase 1 (PTPMT1, Q8WUK0); Cardiolipin synthase (CRLS1, Q9UJA2); Glycerol-3-phosphate acyltransferase

Genes in the diagram
GPAM

Metabolites
CDP-DG(18:0/22:5(7Z,10Z,13Z,16Z,19Z)); CDP-DG(20:2(11Z,14Z)/18:2(9Z,12Z)); Coenzyme A; Cytidine monophosphate; Cytidine triphosphate; Dihydroxyacetone phosphate; Eicosadienoyl-CoA; Glycerol 3-phosphate; Hydrogen Ion; Linoleoyl-CoA; LysoPA(20:2(11Z,14Z)/0:0); NAD; NADH; PA(20:2(11Z,14Z)/18:2(9Z,12Z)); PG(16:0/16:0); PGP(20:2(11Z,14Z)/18:2(9Z,12Z)); Phosphate; Pyrophosphate; Water

Reactions among these elements
1. Dihydroxyacetone phosphate + NADH => Glycerol 3-phosphate + NAD; catalyst: Glycerol-3-phosphate dehydrogenase [NAD(+)], cytoplasmic (GPD1)
2. Eicosadienoyl-CoA + Glycerol 3-phosphate => Coenzyme A + LysoPA(20:2(11Z,14Z)/0:0); catalyst: Glycerol-3-phosphate acyltransferase (GPAM)
3. LysoPA(20:2(11Z,14Z)/0:0) + Linoleoyl-CoA => PA(20:2(11Z,14Z)/18:2(9Z,12Z)) + Coenzyme A; catalyst: 1-Acyl-sn-glycerol-3-phosphate acyltransferase epsilon (AGPAT5)
4. Cytidine triphosphate + PA(20:2(11Z,14Z)/18:2(9Z,12Z)) => Pyrophosphate + CDP-DG(20:2(11Z,14Z)/18:2(9Z,12Z)); catalyst: Phosphatidate cytidylyltransferase 2 (CDS2)
5. CDP-DG(20:2(11Z,14Z)/18:2(9Z,12Z)) + Glycerol 3-phosphate => PGP(20:2(11Z,14Z)/18:2(9Z,12Z)) + Cytidine monophosphate; catalyst: CDP-diacylglycerol--glycerol-3-phosphate 3-phosphatidyltransferase, mitochondrial (PGS1)

References
PMID 16678169, PMID 21173190, PMID 22409430, PMID 18238778, PMID 16460752, PMID 24549054, PMID 7772607, PMID 14702039, PMID 17974005